AGORA2 Salmonella enterica subsp enterica serovar Choleraesuis str: Fatty acid synthesis
Organism: Salmonella enterica subsp enterica serovar Choleraesuis str
131 reactions and 11 genes.

1. 2-methylpropionyl-ACPmalonyl-[acyl-carrier-protein] C-acyltransferase (decarboxylating) (3OAS2M3), EC 2.3.1.41
   2-methylpropionyl-ACP,isobutyryl-ACP + H+ + Malonyl-[acyl-carrier protein] → 4-methyl-3-oxo-pentanoyl-ACP + acyl carrier protein + CO2  (cytosol)
   Genes: SEEC0708_RS13255 and SEEC0708_RS13235

2. 4-methyl-3-oxo-pentanoyl-ACPNADP+ oxidoreductase (3OAR4M5), EC 1.1.1.100
   4-methyl-3-oxo-pentanoyl-ACP + H+ + NADPH ⇌ 4-methyl-3-hydroxy-pentanoyl-ACP + NADP+  (cytosol)
   Genes: SEEC0708_RS13245

3. 3-methylbutanoyl-ACPmalonyl-[acyl-carrier-protein] C-acyltransferase (decarboxylating) (3OAS3M4), EC 2.3.1.41
   3-methylbutanoyl-ACP,isovaleryl-ACP + H+ + Malonyl-[acyl-carrier protein] → 5-methyl-3-oxo-hexanoyl-ACP + acyl carrier protein + CO2  (cytosol)
   Genes: SEEC0708_RS13255 and SEEC0708_RS13235

4. 5-methyl-3-oxo-hexanoyl-ACPNADP+ oxidoreductase (3OAR5M6), EC 1.1.1.100
   5-methyl-3-oxo-hexanoyl-ACP + H+ + NADPH ⇌ 5-methyl-3-hydroxy-hexanoyl-ACP + NADP+  (cytosol)
   Genes: SEEC0708_RS13245

5. 5-methyl-3-hydroxy-hexanoyl-ACP hydro-lyase (3HAD5M6), EC 4.2.1.59
   5-methyl-3-hydroxy-hexanoyl-ACP → 5-methyl-trans-hex-2-enoyl-ACP + H2O  (cytosol)

6. 5-methyl-trans-hex-2-enoyl-ACPNAD+ oxidoreductase (A-specific) (EAR5M6x), EC 1.3.1.9
   5-methyl-trans-hex-2-enoyl-ACP + H+ + NADH → 5-methyl-hexanoyl-ACP + NAD+  (cytosol)
   Genes: SEEC0708_RS10675

7. 5-methyl-hexanoyl-ACPmalonyl-[acyl-carrier-protein] C-acyltransferase (decarboxylating) (3OAS5M6), EC 2.3.1.41
   5-methyl-hexanoyl-ACP + H+ + Malonyl-[acyl-carrier protein] → 7-methyl-3-oxo-octanoyl-ACP + acyl carrier protein + CO2  (cytosol)
   Genes: SEEC0708_RS13255 and SEEC0708_RS13235

8. 7-methyl-3-oxo-octanoyl-ACPNADP+ oxidoreductase (3OAR7M8), EC 1.1.1.100
   7-methyl-3-oxo-octanoyl-ACP + H+ + NADPH ⇌ 7-methyl-3-hydroxy-octanoyl-ACP + NADP+  (cytosol)
   Genes: SEEC0708_RS13245

9. 7-methyl-3-hydroxy-octanoyl-ACP hydro-lyase (3HAD7M8), EC 4.2.1.59
   7-methyl-3-hydroxy-octanoyl-ACP → 7-methyl-trans-oct-2-enoyl-ACP + H2O  (cytosol)

10. 7-methyl-trans-oct-2-enoyl-ACPNAD+ oxidoreductase (A-specific) (EAR7M8x), EC 1.3.1.9
   7-methyl-trans-oct-2-enoyl-ACP + H+ + NADH → 7-methyl-octanoyl-ACP + NAD+  (cytosol)
   Genes: SEEC0708_RS10675

11. 7-methyl-octanoyl-ACPmalonyl-[acyl-carrier-protein] C-acyltransferase (decarboxylating) (3OAS7M8), EC 2.3.1.41
   7-methyl-octanoyl-ACP + H+ + Malonyl-[acyl-carrier protein] → 9-methyl-3-oxo-decanoyl-ACP + acyl carrier protein + CO2  (cytosol)
   Genes: SEEC0708_RS13255 and SEEC0708_RS13235

12. 9-methyl-3-oxo-decanoyl-ACPNADP+ oxidoreductase (3OAR9M10), EC 1.1.1.100
   9-methyl-3-oxo-decanoyl-ACP + H+ + NADPH ⇌ 9-methyl-3-hydroxy-decanoyl-ACP + NADP+  (cytosol)
   Genes: SEEC0708_RS13245

13. 9-methyl-3-hydroxy-decanoyl-ACP hydro-lyase (3HAD9M10), EC 4.2.1.59
   9-methyl-3-hydroxy-decanoyl-ACP → 9-methyl-trans-dec-2-enoyl-ACP + H2O  (cytosol)

14. 9-methyl-trans-dec-2-enoyl-ACPNAD+ oxidoreductase (A-specific) (EAR9M10x), EC 1.3.1.9
   9-methyl-trans-dec-2-enoyl-ACP + H+ + NADH → 9-methyl-decanoyl-ACP + NAD+  (cytosol)
   Genes: SEEC0708_RS10675

15. 9-methyl-decanoyl-ACPmalonyl-[acyl-carrier-protein] C-acyltransferase (decarboxylating) (3OAS9M10), EC 2.3.1.41
   9-methyl-decanoyl-ACP + H+ + Malonyl-[acyl-carrier protein] → 11-methyl-3-oxo-dodecanoyl-ACP + acyl carrier protein + CO2  (cytosol)
   Genes: SEEC0708_RS13235 and SEEC0708_RS13255

16. 11-methyl-3-oxo-dodecanoyl-ACPNADP+ oxidoreductase (3OAR11M12), EC 1.1.1.100
   11-methyl-3-oxo-dodecanoyl-ACP + H+ + NADPH ⇌ 11-methyl-3-hydroxy-dodecanoyl-ACP + NADP+  (cytosol)
   Genes: SEEC0708_RS13245

17. 11-methyl-3-hydroxy-dodecanoyl-ACP hydro-lyase (3HAD11M12), EC 4.2.1.59
   11-methyl-3-hydroxy-dodecanoyl-ACP → 11-methyl-trans-dodec-2-enoyl-ACP + H2O  (cytosol)

18. 11-methyl-trans-dodec-2-enoyl-ACPNAD+ oxidoreductase (A-specific) (EAR11M12x), EC 1.3.1.9
   11-methyl-trans-dodec-2-enoyl-ACP + H+ + NADH → 11-methyl-dodecanoyl-ACP + NAD+  (cytosol)
   Genes: SEEC0708_RS10675

19. 11-methyl-dodecanoyl-ACPmalonyl-[acyl-carrier-protein] C-acyltransferase (decarboxylating) (3OAS11M12), EC 2.3.1.41
   11-methyl-dodecanoyl-ACP + H+ + Malonyl-[acyl-carrier protein] → 13-methyl-3-oxo-tetra-decanoyl-ACP + acyl carrier protein + CO2  (cytosol)
   Genes: SEEC0708_RS13235 and SEEC0708_RS13255

20. 13-methyl-3-oxo-tetra-decanoyl-ACPNADP+ oxidoreductase (3OAR13M14), EC 1.1.1.100
   13-methyl-3-oxo-tetra-decanoyl-ACP + H+ + NADPH ⇌ 13-methyl-3-hydroxy-tetra-decanoyl-ACP + NADP+  (cytosol)
   Genes: SEEC0708_RS13245

21. 13-methyl-3-hydroxy-tetra-decanoyl-ACP hydro-lyase (3HAD13M14), EC 4.2.1.59
   13-methyl-3-hydroxy-tetra-decanoyl-ACP → 13-methyl-trans-tetra-dec-2-enoyl-ACP + H2O  (cytosol)

22. 13-methyl-trans-tetra-dec-2-enoyl-ACPNAD+ oxidoreductase (A-specific) (EAR13M14x), EC 1.3.1.9
   13-methyl-trans-tetra-dec-2-enoyl-ACP + H+ + NADH → 13-methyl-tetra-decanoyl-ACP + NAD+  (cytosol)
   Genes: SEEC0708_RS10675

23. 13-methyl-tetra-decanoyl-ACPmalonyl-[acyl-carrier-protein] C-acyltransferase (decarboxylating) (3OAS13M14), EC 2.3.1.41
   13-methyl-tetra-decanoyl-ACP + H+ + Malonyl-[acyl-carrier protein] → 15-methyl-3-oxo-hexa-decanoyl-ACP + acyl carrier protein + CO2  (cytosol)
   Genes: SEEC0708_RS13255 and SEEC0708_RS13235

24. 15-methyl-3-oxo-hexa-decanoyl-ACPNADP+ oxidoreductase (3OAR15M16), EC 1.1.1.100
   15-methyl-3-oxo-hexa-decanoyl-ACP + H+ + NADPH ⇌ 15-methyl-3-hydroxy-hexa-decanoyl-ACP + NADP+  (cytosol)
   Genes: SEEC0708_RS13245

25. 15-methyl-3-hydroxy-hexa-decanoyl-ACP hydro-lyase (3HAD15M16), EC 4.2.1.59
   15-methyl-3-hydroxy-hexa-decanoyl-ACP → 15-methyl-trans-hexa-dec-2-enoyl-ACP + H2O  (cytosol)

26. 15-methyl-trans-hexa-dec-2-enoyl-ACPNAD+ oxidoreductase (A-specific) (EAR15M16x), EC 1.3.1.9
   15-methyl-trans-hexa-dec-2-enoyl-ACP + H+ + NADH → 15-methyl-hexa-decanoyl-ACP + NAD+  (cytosol)
   Genes: SEEC0708_RS10675

27. 4-methyl-3-oxo-hexanoyl-ACPmalonyl-[acyl-carrier-protein] C-acyltransferase (decarboxylating) (3OAS4M3O6), EC 2.3.1.41
   2-methylbutanoyl-ACP,2-methylbutyryl-ACP + H+ + Malonyl-[acyl-carrier protein] → 4-methyl-3-oxo-hexanoyl-ACP + acyl carrier protein + CO2  (cytosol)
   Genes: SEEC0708_RS13255 and SEEC0708_RS13235

28. 4-methyl-3-oxo-hexanoyl-ACPNADP+ oxidoreductase (3OAR4M6), EC 1.1.1.100
   4-methyl-3-oxo-hexanoyl-ACP + H+ + NADPH ⇌ 4-methyl-3-hydroxy-hexanoyl-ACP + NADP+  (cytosol)
   Genes: SEEC0708_RS13245

29. 4-methyl-3-hydroxy-hexanoyl-ACP hydro-lyase (3HAD4M6), EC 4.2.1.59
   4-methyl-3-hydroxy-hexanoyl-ACP → 4-methyl-trans-hex-2-enoyl-ACP + H2O  (cytosol)

30. 4-methyl-trans-hex-2-enoyl-ACPNAD+ oxidoreductase (A-specific) (EAR4M6x), EC 1.3.1.9
   4-methyl-trans-hex-2-enoyl-ACP + H+ + NADH → 4-methyl-hexanoyl-ACP + NAD+  (cytosol)
   Genes: SEEC0708_RS10675

31. 4-methyl-hexanoyl-ACPmalonyl-[acyl-carrier-protein] C-acyltransferase (decarboxylating) (3OAS4M6), EC 2.3.1.41
   4-methyl-hexanoyl-ACP + H+ + Malonyl-[acyl-carrier protein] → 6-methyl-3-oxo-octanoyl-ACP + acyl carrier protein + CO2  (cytosol)
   Genes: SEEC0708_RS13235 and SEEC0708_RS13255

32. 6-methyl-3-oxo-octanoyl-ACPNADP+ oxidoreductase (3OAR6M8), EC 1.1.1.100
   6-methyl-3-oxo-octanoyl-ACP + H+ + NADPH ⇌ 6-methyl-3-hydroxy-octanoyl-ACP + NADP+  (cytosol)
   Genes: SEEC0708_RS13245

33. 6-methyl-3-hydroxy-octanoyl-ACP hydro-lyase (3HAD6M8), EC 4.2.1.59
   6-methyl-3-hydroxy-octanoyl-ACP → 6-methyl-trans-oct-2-enoyl-ACP + H2O  (cytosol)

34. 6-methyl-trans-oct-2-enoyl-ACPNAD+ oxidoreductase (A-specific) (EAR6M8x), EC 1.3.1.9
   6-methyl-trans-oct-2-enoyl-ACP + H+ + NADH → 6-methyl-octanoyl-ACP + NAD+  (cytosol)
   Genes: SEEC0708_RS10675

35. 6-methyl-octanoyl-ACPmalonyl-[acyl-carrier-protein] C-acyltransferase (decarboxylating) (3OAS6M8), EC 2.3.1.41
   6-methyl-octanoyl-ACP + H+ + Malonyl-[acyl-carrier protein] → 8-methyl-3-oxo-decanoyl-ACP + acyl carrier protein + CO2  (cytosol)
   Genes: SEEC0708_RS13255 and SEEC0708_RS13235

36. 8-methyl-3-oxo-decanoyl-ACPNADP+ oxidoreductase (3OAR8M10), EC 1.1.1.100
   8-methyl-3-oxo-decanoyl-ACP + H+ + NADPH ⇌ 8-methyl-3-hydroxy-decanoyl-ACP + NADP+  (cytosol)
   Genes: SEEC0708_RS13245

37. 8-methyl-3-hydroxy-decanoyl-ACP hydro-lyase (3HAD8M10), EC 4.2.1.59
   8-methyl-3-hydroxy-decanoyl-ACP → 8-methyl-trans-dec-2-enoyl-ACP + H2O  (cytosol)

38. 8-methyl-trans-dec-2-enoyl-ACPNAD+ oxidoreductase (A-specific) (EAR8M10x), EC 1.3.1.9
   8-methyl-trans-dec-2-enoyl-ACP + H+ + NADH → 8-methyl-decanoyl-ACP + NAD+  (cytosol)
   Genes: SEEC0708_RS10675

39. 8-methyl-decanoyl-ACPmalonyl-[acyl-carrier-protein] C-acyltransferase (decarboxylating) (3OAS8M10), EC 2.3.1.41
   8-methyl-decanoyl-ACP + H+ + Malonyl-[acyl-carrier protein] → 10-methyl-3-oxo-dodecanoyl-ACP + acyl carrier protein + CO2  (cytosol)
   Genes: SEEC0708_RS13255 and SEEC0708_RS13235

40. 10-methyl-3-oxo-dodecanoyl-ACPNADP+ oxidoreductase (3OAR10M12), EC 1.1.1.100
   10-methyl-3-oxo-dodecanoyl-ACP + H+ + NADPH ⇌ 10-methyl-3-hydroxy-dodecanoyl-ACP + NADP+  (cytosol)
   Genes: SEEC0708_RS13245

41. 10-methyl-3-hydroxy-dodecanoyl-ACP hydro-lyase (3HAD10M12), EC 4.2.1.59
   10-methyl-3-hydroxy-dodecanoyl-ACP → 10-methyl-trans-dodec-2-enoyl-ACP + H2O  (cytosol)

42. 10-methyl-trans-dodec-2-enoyl-ACPNAD+ oxidoreductase (A-specific) (EAR10M12x), EC 1.3.1.9
   10-methyl-trans-dodec-2-enoyl-ACP + H+ + NADH → 10-methyl-dodecanoyl-ACP + NAD+  (cytosol)
   Genes: SEEC0708_RS10675

43. 10-methyl-dodecanoyl-ACPmalonyl-[acyl-carrier-protein] C-acyltransferase (decarboxylating) (3OAS10M12), EC 2.3.1.41
   10-methyl-dodecanoyl-ACP + H+ + Malonyl-[acyl-carrier protein] → 12-methyl-3-oxo-tetra-decanoyl-ACP + acyl carrier protein + CO2  (cytosol)
   Genes: SEEC0708_RS13255 and SEEC0708_RS13235

44. 12-methyl-3-oxo-tetra-decanoyl-ACPNADP+ oxidoreductase (3OAR12M14), EC 1.1.1.100
   12-methyl-3-oxo-tetra-decanoyl-ACP + H+ + NADPH ⇌ 12-methyl-3-hydroxy-tetra-decanoyl-ACP + NADP+  (cytosol)
   Genes: SEEC0708_RS13245

45. 12-methyl-3-hydroxy-tetra-decanoyl-ACP hydro-lyase (3HAD12M14), EC 4.2.1.59
   12-methyl-3-hydroxy-tetra-decanoyl-ACP → 12-methyl-trans-tetra-dec-2-enoyl-ACP + H2O  (cytosol)

46. 12-methyl-trans-tetra-dec-2-enoyl-ACPNAD+ oxidoreductase (A-specific) (EAR12M14x), EC 1.3.1.9
   12-methyl-trans-tetra-dec-2-enoyl-ACP + H+ + NADH → 12-methyl-tetra-decanoyl-ACP + NAD+  (cytosol)
   Genes: SEEC0708_RS10675

47. 12-methyl-tetra-decanoyl-ACPmalonyl-[acyl-carrier-protein] C-acyltransferase (decarboxylating) (3OAS12M14), EC 2.3.1.41
   12-methyl-tetra-decanoyl-ACP + H+ + Malonyl-[acyl-carrier protein] → 14-methyl-3-oxo-hexa-decanoyl-ACP + acyl carrier protein + CO2  (cytosol)
   Genes: SEEC0708_RS13235 and SEEC0708_RS13255

48. 14-methyl-3-oxo-hexa-decanoyl-ACPNADP+ oxidoreductase (3OAR14M16), EC 1.1.1.100
   14-methyl-3-oxo-hexa-decanoyl-ACP + H+ + NADPH ⇌ 14-methyl-3-hydroxy-hexa-decanoyl-ACP + NADP+  (cytosol)
   Genes: SEEC0708_RS13245

49. 14-methyl-3-hydroxy-hexa-decanoyl-ACP hydro-lyase (3HAD14M16), EC 4.2.1.59
   14-methyl-3-hydroxy-hexa-decanoyl-ACP → 14-methyl-trans-hexa-dec-2-enoyl-ACP + H2O  (cytosol)

50. 14-methyl-trans-hexa-dec-2-enoyl-ACPNAD+ oxidoreductase (A-specific) (EAR14M16x), EC 1.3.1.9
   14-methyl-trans-hexa-dec-2-enoyl-ACP + H+ + NADH → 14-methyl-hexa-decanoyl-ACP + NAD+  (cytosol)
   Genes: SEEC0708_RS10675

51. 10-methyl-trans-undec-2-enoyl-ACPNAD+ oxidoreductase (A-specific) (EAR10M11x), EC 1.3.1.9
   10-methyl-trans-undec-2-enoyl-ACP + H+ + NADH → 10-methyl-undecanoyl-ACP + NAD+  (cytosol)
   Genes: SEEC0708_RS10675

52. 10-methyl-undecanoyl-ACPmalonyl-[acyl-carrier-protein] C-acyltransferase (decarboxylating) (3OAS10M11), EC 2.3.1.41
   10-methyl-undecanoyl-ACP + H+ + Malonyl-[acyl-carrier protein] → 12-methyl-3-oxo-tridecanoyl-ACP + acyl carrier protein + CO2  (cytosol)
   Genes: SEEC0708_RS13235 and SEEC0708_RS13255

53. 12-methyl-3-oxo-tridecanoyl-ACPNADP+ oxidoreductase (3OAR12M13), EC 1.1.1.100
   12-methyl-3-oxo-tridecanoyl-ACP + H+ + NADPH ⇌ 12-methyl-3-hydroxy-tridecanoyl-ACP + NADP+  (cytosol)
   Genes: SEEC0708_RS13245

54. 12-methyl-trans-tridec-2-enoyl-ACPNAD+ oxidoreductase (A-specific) (EAR12M13x), EC 1.3.1.9
   12-methyl-trans-tridec-2-enoyl-ACP + H+ + NADH → 12-methyl-tridecanoyl-ACP + NAD+  (cytosol)
   Genes: SEEC0708_RS10675

55. 12-methyl-tridecanoyl-ACPmalonyl-[acyl-carrier-protein] C-acyltransferase (decarboxylating) (3OAS12M13), EC 2.3.1.41
   12-methyl-tridecanoyl-ACP + H+ + Malonyl-[acyl-carrier protein] → 14-methyl-3-oxo-pentadecanoyl-ACP + acyl carrier protein + CO2  (cytosol)
   Genes: SEEC0708_RS13235 and SEEC0708_RS13255

56. 14-methyl-3-oxo-pentadecanoyl-ACPNADP+ oxidoreductase (3OAR14M15), EC 1.1.1.100
   14-methyl-3-oxo-pentadecanoyl-ACP + H+ + NADPH ⇌ 14-methyl-3-hydroxy-pentadecanoyl-ACP + NADP+  (cytosol)
   Genes: SEEC0708_RS13245

57. 14-methyl-trans-pentadec-2-enoyl-ACPNAD+ oxidoreductase (A-specific) (EAR14M15x), EC 1.3.1.9
   14-methyl-trans-pentadec-2-enoyl-ACP + H+ + NADH → 14-methyl-pentadecanoyl-ACP + NAD+  (cytosol)
   Genes: SEEC0708_RS10675

58. 4-methyl-trans-pent-2-enoyl-ACPNAD+ oxidoreductase (A-specific) (EAR4M5x), EC 1.3.1.9
   4-methyl-trans-pent-2-enoyl-ACP + H+ + NADH → 4-methyl-pentanoyl-ACP + NAD+  (cytosol)
   Genes: SEEC0708_RS10675

59. 4-methyl-pentanoyl-ACPmalonyl-[acyl-carrier-protein] C-acyltransferase (decarboxylating) (3OAS4M5), EC 2.3.1.41
   4-methyl-pentanoyl-ACP + H+ + Malonyl-[acyl-carrier protein] → 6-methyl-3-oxo-heptanoyl-ACP + acyl carrier protein + CO2  (cytosol)
   Genes: SEEC0708_RS13255 and SEEC0708_RS13235

60. 6-methyl-3-oxo-heptanoyl-ACPNADP+ oxidoreductase (3OAR6M7), EC 1.1.1.100
   6-methyl-3-oxo-heptanoyl-ACP + H+ + NADPH ⇌ 6-methyl-3-hydroxy-heptanoyl-ACP + NADP+  (cytosol)
   Genes: SEEC0708_RS13245

61. 6-methyl-trans-hept-2-enoyl-ACPNAD+ oxidoreductase (A-specific) (EAR6M7x), EC 1.3.1.9
   6-methyl-trans-hept-2-enoyl-ACP + H+ + NADH → 6-methyl-heptanoyl-ACP + NAD+  (cytosol)
   Genes: SEEC0708_RS10675

62. 6-methyl-heptanoyl-ACPmalonyl-[acyl-carrier-protein] C-acyltransferase (decarboxylating) (3OAS6M7), EC 2.3.1.41
   6-methyl-heptanoyl-ACP + H+ + Malonyl-[acyl-carrier protein] → 8-methyl-3-oxo-nonanoyl-ACP + acyl carrier protein + CO2  (cytosol)
   Genes: SEEC0708_RS13235 and SEEC0708_RS13255

63. 8-methyl-3-oxo-nonanoyl-ACPNADP+ oxidoreductase (3OAR8M9), EC 1.1.1.100
   8-methyl-3-oxo-nonanoyl-ACP + H+ + NADPH ⇌ 8-methyl-3-hydroxy-nonanoyl-ACP + NADP+  (cytosol)
   Genes: SEEC0708_RS13245

64. 8-methyl-trans-non-2-enoyl-ACPNAD+ oxidoreductase (A-specific) (EAR8M9x), EC 1.3.1.9
   8-methyl-trans-non-2-enoyl-ACP + H+ + NADH → 8-methyl-nonanoyl-ACP + NAD+  (cytosol)
   Genes: SEEC0708_RS10675

65. 8-methyl-nonanoyl-ACPmalonyl-[acyl-carrier-protein] C-acyltransferase (decarboxylating) (3OAS8M9), EC 2.3.1.41
   8-methyl-nonanoyl-ACP + H+ + Malonyl-[acyl-carrier protein] → 10-methyl-3-oxo-undecanoyl-ACP + acyl carrier protein + CO2  (cytosol)
   Genes: SEEC0708_RS13235 and SEEC0708_RS13255

66. 10-methyl-3-oxo-undecanoyl-ACPNADP+ oxidoreductase (3OAR10M11), EC 1.1.1.100
   10-methyl-3-oxo-undecanoyl-ACP + H+ + NADPH ⇌ 10-methyl-3-hydroxy-undecanoyl-ACP + NADP+  (cytosol)
   Genes: SEEC0708_RS13245

67. 3-hydroxyacyl-CoA dehydratase (3-hydroxyisobutyryl-CoA) (ECOAH12), EC 4.2.1.17
   2-Methylprop-2-enoyl-CoA + H2O → (S)-3-Hydroxyisobutyryl-CoA  (cytosol)
   Genes: SEEC0708_RS22735 or SEEC0708_RS07290

68. 2-Methylprop-2-enoyl-CoA (2-Methylbut-2-enoyl-CoA) (ECOAH9), EC 4.2.1.17
   2-methylcrotonoyl-CoA(4-) + H2O ⇌ (2S,3S)-3-hydroxy-2-methylbutanoyl-CoA(4-)  (cytosol)
   Genes: SEEC0708_RS07290 or SEEC0708_RS22735

69. 3-hydroxyacyl-CoA dehydrogenase (2-Methylacetoacetyl-CoA) (HACD9), EC 1.1.1.35
   (2S,3S)-3-hydroxy-2-methylbutanoyl-CoA(4-) + NAD+ ⇌ 2-methylacetoacetyl-CoA(4-) + H+ + NADH  (cytosol)
   Genes: (unknown gene and (SEEC0708_RS22735 or SEEC0708_RS07290)) or (SEEC0708_RS07290 or SEEC0708_RS22735)

70. Fatty-Acid- Coenzyme A Ligase (Tetradecanoate) (FACOAL140i), EC 6.2.1.3
   ATP + CoA + tetradecanoate (n-C14:0) → AMP + Diphosphate + Tetradecanoyl-CoA (n-C14:0CoA)  (cytosol)
   Genes: WP_000758418.1 or SEEC0708_RS10090

71. C160 Fatty Acid Activation (FACOAL160i), EC 6.2.1.3
   ATP + CoA + Hexadecanoate (n-C16:0) → AMP + Palmitoyl-CoA (n-C16:0CoA) + Diphosphate  (cytosol)
   Genes: WP_000758418.1 or SEEC0708_RS10090

72. Fatty-Acid- Coenzyme A Ligase (Hexadecenoate) (FACOAL161)
   ATP + CoA + Hexadecenoate (n-C16:1) ⇌ AMP + Hexadecenoyl-CoA (n-C16:1CoA) + Diphosphate  (cytosol)
   Genes: WP_000758418.1 or SEEC0708_RS10090

73. C180 Fatty Acid Activation (FACOAL180i), EC 6.2.1.3
   ATP + CoA + octadecanoate (n-C18:0) → AMP + Diphosphate + Stearoyl-CoA (n-C18:0CoA)  (cytosol)
   Genes: WP_000758418.1 or SEEC0708_RS10090

74. C181 Fatty Acid Activation (FACOAL181i), EC 6.2.1.3
   ATP + CoA + octadecenoate (n-C18:1) → AMP + Octadecenoyl-CoA (n-C18:1CoA) + Diphosphate  (cytosol)
   Genes: SEEC0708_RS10090 or WP_000758418.1

75. fatty-acid--CoA ligase (ANTEISO15) (FACOALAI15), EC 6.2.1.3
   ATP + CoA + Fatty acid (Anteiso-C15:0) ⇌ fa4coa,Anteiso-C15:0 CoA Anteisopentadecanoyl-CoA + AMP + Diphosphate  (cytosol)
   Genes: WP_000758418.1 or SEEC0708_RS10090

76. fatty-acid--CoA ligase (ANTEISO17) (FACOALAI17), EC 6.2.1.3
   ATP + CoA + Fatty acid (Anteiso-C17:0) ⇌ fa12coa,Anteiso-C17:0 CoA Anteisoheptadecanoyl-CoA + AMP + Diphosphate  (cytosol)
   Genes: WP_000758418.1 or SEEC0708_RS10090

77. fatty-acid--CoA ligase (ISO14) (FACOALI14), EC 6.2.1.3
   ATP + CoA + Fatty acid (Iso-C14:0) ⇌ AMP + fa1coa,Iso-C14:0 CoA Isotetradecanoyl-CoA + Diphosphate  (cytosol)
   Genes: SEEC0708_RS10090 or WP_000758418.1

78. fatty-acid--CoA ligase (ISO15) (FACOALI15), EC 6.2.1.3
   ATP + CoA + Fatty acid (Iso-C15:0) ⇌ AMP + fa3coa,Iso-C15:0 CoA Isopentadecanoyl-CoA + Diphosphate  (cytosol)
   Genes: SEEC0708_RS10090 or WP_000758418.1

79. fatty-acid--CoA ligase (ISO16) (FACOALI16), EC 6.2.1.3
   ATP + CoA + Fatty acid (iso-C16:0) ⇌ AMP + fa6coa,Iso-C16:0 CoA Isohexadecanoyl-CoA + Diphosphate  (cytosol)
   Genes: WP_000758418.1 or SEEC0708_RS10090

80. fatty-acid--CoA ligase (ISO17) (FACOALI17), EC 6.2.1.3
   ATP + CoA + Fatty acid (Iso-C17:0) ⇌ AMP + fa11coa, Iso-C17:0 CoA Isoheptadecanoyl-CoA + Diphosphate  (cytosol)
   Genes: SEEC0708_RS10090 or WP_000758418.1

81. 3-hydroxyacyl-CoA dehydrogenase (acetoacetyl-CoA) (HACD1), EC 1.1.1.35
   Acetoacetyl-CoA + H+ + NADH ⇌ (S)-3-hydroxybutanoyl-CoA(4-) + NAD+  (cytosol)
   Genes: ((SEEC0708_RS07290 or SEEC0708_RS22735) and unknown gene) or (SEEC0708_RS22735 or SEEC0708_RS07290)

82. 3-hydroxyacyl-CoA dehydratase (3-hydroxybutanoyl-CoA) (ECOAH1), EC 4.2.1.17
   (S)-3-hydroxybutanoyl-CoA(4-) ⇌ crotonoyl-CoA(4-) + H2O  (cytosol)
   Genes: SEEC0708_RS22735 or SEEC0708_RS07290

83. 3-hydroxyacyl-CoA dehydrogenase (3-oxohexanoyl-CoA) (HACD2), EC 1.1.1.35
   3-Oxohexanoyl-CoA + H+ + NADH ⇌ (S)-3-Hydroxyhexanoyl-CoA + NAD+  (cytosol)
   Genes: (unknown gene and (SEEC0708_RS07290 or SEEC0708_RS22735)) or (SEEC0708_RS07290 or SEEC0708_RS22735)

84. 3-hydroxyacyl-CoA dehydrogenase (3-oxooctanoyl-CoA) (HACD3), EC 1.1.1.35
   3-Oxooctanoyl-CoA + H+ + NADH ⇌ (S)-3-Hydroxyoctanoyl-CoA + NAD+  (cytosol)
   Genes: (unknown gene and (SEEC0708_RS07290 or SEEC0708_RS22735)) or (SEEC0708_RS07290 or SEEC0708_RS22735)

85. 3-hydroxyacyl-CoA dehydratase (3-hydroxyoctanoyl-CoA) (ECOAH3), EC 4.2.1.17
   (S)-3-Hydroxyoctanoyl-CoA ⇌ H2O + trans-Oct-2-enoyl-CoA  (cytosol)
   Genes: SEEC0708_RS07290 or SEEC0708_RS22735

86. 3-hydroxyacyl-CoA dehydrogenase (3-oxodecanoyl-CoA) (HACD4), EC 1.1.1.35
   3-Oxodecanoyl-CoA + H+ + NADH ⇌ (S)-3-Hydroxydecanoyl-CoA + NAD+  (cytosol)
   Genes: ((SEEC0708_RS22735 or SEEC0708_RS07290) and unknown gene) or (SEEC0708_RS07290 or SEEC0708_RS22735)

87. 3-hydroxyacyl-CoA dehydratase (3-hydroxydecanoyl-CoA) (ECOAH4), EC 4.2.1.17
   (S)-3-Hydroxydecanoyl-CoA ⇌ trans-Dec-2-enoyl-CoA + H2O  (cytosol)
   Genes: SEEC0708_RS22735 or SEEC0708_RS07290

88. 3-hydroxyacyl-CoA dehydrogenase (3-oxododecanoyl-CoA) (HACD5), EC 1.1.1.35
   3-Oxododecanoyl-CoA + H+ + NADH ⇌ (S)-3-Hydroxydodecanoyl-CoA + NAD+  (cytosol)
   Genes: ((SEEC0708_RS07290 or SEEC0708_RS22735) and unknown gene) or (SEEC0708_RS22735 or SEEC0708_RS07290)

89. 3-hydroxyacyl-CoA dehydratase (3-hydroxydodecanoyl-CoA) (ECOAH5), EC 4.2.1.17
   (S)-3-Hydroxydodecanoyl-CoA ⇌ trans-Dodec-2-enoyl-CoA + H2O  (cytosol)
   Genes: SEEC0708_RS22735 or SEEC0708_RS07290

90. 3-hydroxyacyl-CoA dehydrogenase (3-oxotetradecanoyl-CoA) (HACD6), EC 1.1.1.35
   3-Oxotetradecanoyl-CoA + H+ + NADH ⇌ (S)-3-Hydroxytetradecanoyl-CoA + NAD+  (cytosol)
   Genes: (unknown gene and (SEEC0708_RS07290 or SEEC0708_RS22735)) or (SEEC0708_RS22735 or SEEC0708_RS07290)

91. 3-hydroxyacyl-CoA dehydratase (3-hydroxytetradecanoyl-CoA) (ECOAH6), EC 4.2.1.17
   (S)-3-Hydroxytetradecanoyl-CoA ⇌ H2O + trans-Tetradec-2-enoyl-CoA  (cytosol)
   Genes: SEEC0708_RS07290 or SEEC0708_RS22735

92. 3-hydroxyacyl-CoA dehydrogenase (3-oxohexadecanoyl-CoA) (HACD7), EC 1.1.1.35
   3-oxopalmitoyl-CoA(4-) + H+ + NADH ⇌ (S)-3-Hydroxyhexadecanoyl-CoA + NAD+  (cytosol)
   Genes: (unknown gene and (SEEC0708_RS22735 or SEEC0708_RS07290)) or (SEEC0708_RS22735 or SEEC0708_RS07290)

93. 3-hydroxyacyl-CoA dehydratase (3-hydroxyhexadecanoyl-CoA) (ECOAH7), EC 4.2.1.17
   (S)-3-Hydroxyhexadecanoyl-CoA ⇌ H2O + trans-Hexadec-2-enoyl-CoA  (cytosol)
   Genes: SEEC0708_RS07290 or SEEC0708_RS22735

94. 3-hydroxyadipyl-CoA dehydrogenase (NADH) (HADPCOADH3), EC 1.1.1.35
   (3S)-3-Hydroxyadipyl-CoA + NAD+ → H+ + NADH + 3-Oxoadipyl-CoA  (cytosol)
   Genes: ((SEEC0708_RS07290 or SEEC0708_RS22735) and unknown gene) or (SEEC0708_RS07290 or SEEC0708_RS22735)

95. beta-ketoacyl-ACP synthase (KAS14), EC 2.3.1.41
   Acetyl-ACP + H+ + Malonyl-[acyl-carrier protein] → acyl carrier protein + Acetoacetyl-ACP + CO2  (cytosol)
   Genes: (SEEC0708_RS13235 and SEEC0708_RS13255) or SEEC0708_RS07340

96. 3-oxoacyl-[acyl-carrier-protein] reductase (n-C4:0) (3OAR40), EC 1.1.1.100
   Acetoacetyl-ACP + H+ + NADPH ⇌ (3R)-3-Hydroxyacyl-[acyl-carrier protein] + NADP+  (cytosol)
   Genes: SEEC0708_RS13245

97. 3-hydroxyacyl-[acyl-carrier-protein] dehydratase (n-C4:0) (3HAD40), EC 4.2.1.59
   (3R)-3-Hydroxyacyl-[acyl-carrier protein] → But-2-enoyl-[acyl-carrier protein] + H2O  (cytosol)

98. enoyl-[acyl-carrier-protein] reductase (NADH) (n-C4:0) (EAR40x), EC 1.3.1.9
   But-2-enoyl-[acyl-carrier protein] + H+ + NADH → Butyryl-ACP (n-C4:0ACP) + NAD+  (cytosol)
   Genes: SEEC0708_RS10675

99. 3-oxoacyl-[acyl-carrier-protein] synthase (n-C6:0) (3OAS60), EC 2.3.1.41
   Butyryl-ACP (n-C4:0ACP) + H+ + Malonyl-[acyl-carrier protein] → 3-Oxohexanoyl-[acyl-carrier protein] + acyl carrier protein + CO2  (cytosol)
   Genes: (SEEC0708_RS13255 and SEEC0708_RS13235) or SEEC0708_RS07340

100. 3-oxoacyl-[acyl-carrier-protein] reductase (n-C6:0) (3OAR60), EC 1.1.1.100
   3-Oxohexanoyl-[acyl-carrier protein] + H+ + NADPH ⇌ (R)-3-Hydroxyhexanoyl-[acyl-carrier protein] + NADP+  (cytosol)
   Genes: SEEC0708_RS13245

101. 3-hydroxyacyl-[acyl-carrier-protein] dehydratase (n-C6:0) (3HAD60), EC 4.2.1.59
   (R)-3-Hydroxyhexanoyl-[acyl-carrier protein] → H2O + trans-Hex-2-enoyl-[acyl-carrier protein]  (cytosol)

102. enoyl-[acyl-carrier-protein] reductase (NADH) (n-C6:0) (EAR60x), EC 1.3.1.9
   H+ + NADH + trans-Hex-2-enoyl-[acyl-carrier protein] → Hexanoyl-ACP (n-C6:0ACP) + NAD+  (cytosol)
   Genes: SEEC0708_RS10675

103. 3-oxoacyl-[acyl-carrier-protein] synthase (n-C8:0) (3OAS80), EC 2.3.1.41
   H+ + Hexanoyl-ACP (n-C6:0ACP) + Malonyl-[acyl-carrier protein] → 3-Oxooctanoyl-[acyl-carrier protein] + acyl carrier protein + CO2  (cytosol)
   Genes: (SEEC0708_RS13255 and SEEC0708_RS13235) or SEEC0708_RS07340

104. 3-oxoacyl-[acyl-carrier-protein] reductase (n-C8:0) (3OAR80), EC 1.1.1.100
   3-Oxooctanoyl-[acyl-carrier protein] + H+ + NADPH ⇌ (R)-3-Hydroxyoctanoyl-[acyl-carrier protein] + NADP+  (cytosol)
   Genes: SEEC0708_RS13245

105. 3-hydroxyacyl-[acyl-carrier-protein] dehydratase (n-C8:0) (3HAD80), EC 4.2.1.59
   (R)-3-Hydroxyoctanoyl-[acyl-carrier protein] → H2O + trans-Oct-2-enoyl-[acyl-carrier protein]  (cytosol)

106. enoyl-[acyl-carrier-protein] reductase (NADH) (n-C8:0) (EAR80x), EC 1.3.1.9
   H+ + NADH + trans-Oct-2-enoyl-[acyl-carrier protein] → NAD+ + Octanoyl-ACP (n-C8:0ACP)  (cytosol)
   Genes: SEEC0708_RS10675

107. 3-oxoacyl-[acyl-carrier-protein] synthase (n-C10:0) (3OAS100), EC 2.3.1.41
   H+ + Malonyl-[acyl-carrier protein] + Octanoyl-ACP (n-C8:0ACP) → 3-Oxodecanoyl-[acyl-carrier protein] + acyl carrier protein + CO2  (cytosol)
   Genes: (SEEC0708_RS13235 and SEEC0708_RS13255) or SEEC0708_RS07340

108. 3-oxoacyl-[acyl-carrier-protein] reductase (n-C10:0) (3OAR100), EC 1.1.1.100
   3-Oxodecanoyl-[acyl-carrier protein] + H+ + NADPH ⇌ (R)-3-Hydroxydecanoyl-[acyl-carrier protein] + NADP+  (cytosol)
   Genes: SEEC0708_RS13245

109. 3-hydroxyacyl-[acyl-carrier-protein] dehydratase (n-C10:0) (3HAD100), EC 4.2.1.59
   (R)-3-Hydroxydecanoyl-[acyl-carrier protein] → H2O + trans-Dec-2-enoyl-[acyl-carrier protein]  (cytosol)

110. enoyl-[acyl-carrier-protein] reductase (NADH) (n-C10:0) (EAR100x), EC 1.3.1.9
   H+ + NADH + trans-Dec-2-enoyl-[acyl-carrier protein] → Decanoyl-ACP (n-C10:0ACP) + NAD+  (cytosol)
   Genes: SEEC0708_RS10675

111. 3-oxoacyl-[acyl-carrier-protein] synthase (n-C12:0) (3OAS120), EC 2.3.1.41
   Decanoyl-ACP (n-C10:0ACP) + H+ + Malonyl-[acyl-carrier protein] → 3-Oxododecanoyl-[acyl-carrier protein] + acyl carrier protein + CO2  (cytosol)
   Genes: (SEEC0708_RS13255 and SEEC0708_RS13235) or SEEC0708_RS07340

112. 3-oxoacyl-[acyl-carrier-protein] reductase (n-C12:0) (3OAR120), EC 1.1.1.100
   3-Oxododecanoyl-[acyl-carrier protein] + H+ + NADPH ⇌ (R)-3-Hydroxydodecanoyl-[acyl-carrier protein] + NADP+  (cytosol)
   Genes: SEEC0708_RS13245

113. 3-hydroxyacyl-[acyl-carrier-protein] dehydratase (n-C12:0) (3HAD120), EC 4.2.1.59
   (R)-3-Hydroxydodecanoyl-[acyl-carrier protein] → H2O + trans-Dodec-2-enoyl-[acyl-carrier protein]  (cytosol)

114. enoyl-[acyl-carrier-protein] reductase (NADH) (n-C12:0) (EAR120x), EC 1.3.1.9
   H+ + NADH + trans-Dodec-2-enoyl-[acyl-carrier protein] → Dodecanoyl-ACP (n-C12:0ACP) + NAD+  (cytosol)
   Genes: SEEC0708_RS10675

115. 3-oxoacyl-[acyl-carrier-protein] synthase (n-C14:0) (3OAS140), EC 2.3.1.41
   Dodecanoyl-ACP (n-C12:0ACP) + H+ + Malonyl-[acyl-carrier protein] → 3-Oxotetradecanoyl-[acyl-carrier protein] + acyl carrier protein + CO2  (cytosol)
   Genes: (SEEC0708_RS13255 and SEEC0708_RS13235) or SEEC0708_RS07340

116. 3-oxoacyl-[acyl-carrier-protein] reductase (n-C14:0) (3OAR140), EC 1.1.1.100
   3-Oxotetradecanoyl-[acyl-carrier protein] + H+ + NADPH ⇌ (R)-3-Hydroxytetradecanoyl-[acyl-carrier protein] + NADP+  (cytosol)
   Genes: SEEC0708_RS13245

117. 3-hydroxyacyl-[acyl-carrier-protein] dehydratase (n-C14:0) (3HAD140), EC 4.2.1.59
   (R)-3-Hydroxytetradecanoyl-[acyl-carrier protein] → H2O + trans-Tetradec-2-enoyl-[acyl-carrier protein]  (cytosol)

118. enoyl-[acyl-carrier-protein] reductase (NADH) (n-C14:0) (EAR140x), EC 1.3.1.9
   H+ + NADH + trans-Tetradec-2-enoyl-[acyl-carrier protein] → Myristoyl-ACP (n-C14:0ACP) + NAD+  (cytosol)
   Genes: SEEC0708_RS10675

119. 3-oxoacyl-[acyl-carrier-protein] synthase (n-C16:0) (3OAS160), EC 2.3.1.41
   H+ + Malonyl-[acyl-carrier protein] + Myristoyl-ACP (n-C14:0ACP) → 3-Oxohexadecanoyl-[acyl-carrier protein] + acyl carrier protein + CO2  (cytosol)
   Genes: (SEEC0708_RS13235 and SEEC0708_RS13255) or SEEC0708_RS07340

120. 3-oxoacyl-[acyl-carrier-protein] reductase (n-C16:0) (3OAR160), EC 1.1.1.100
   3-Oxohexadecanoyl-[acyl-carrier protein] + H+ + NADPH ⇌ R-3-hydroxypalmitoyl-[acyl-carrier protein] + NADP+  (cytosol)
   Genes: SEEC0708_RS13245

121. 3-hydroxyacyl-[acyl-carrier-protein] dehydratase (n-C16:0) (3HAD160), EC 4.2.1.59
   R-3-hydroxypalmitoyl-[acyl-carrier protein] → H2O + trans-Hexadec-2-enoyl-[acyl-carrier protein]  (cytosol)

122. enoyl-[acyl-carrier-protein] reductase (NADH) (n-C16:0) (EAR160x), EC 1.3.1.9
   H+ + NADH + trans-Hexadec-2-enoyl-[acyl-carrier protein] → NAD+ + Palmitoyl-ACP (n-C16:0ACP)  (cytosol)
   Genes: SEEC0708_RS10675

123. 3-oxoacyl-[acyl-carrier-protein] synthase (n-C18:0) (3OAS180), EC 2.3.1.41
   H+ + Malonyl-[acyl-carrier protein] + Palmitoyl-ACP (n-C16:0ACP) → 3-Oxooctadecanoyl-[acyl-carrier protein] + acyl carrier protein + CO2  (cytosol)
   Genes: SEEC0708_RS13255 and SEEC0708_RS13235

124. 3-oxoacyl-[acyl-carrier-protein] reductase (n-C18:0) (3OAR180), EC 1.1.1.100
   3-Oxooctadecanoyl-[acyl-carrier protein] + H+ + NADPH ⇌ (R)-3-Hydroxyoctadecanoyl-[acyl-carrier protein] + NADP+  (cytosol)
   Genes: SEEC0708_RS13245

125. 3-hydroxyacyl-[acyl-carrier-protein] dehydratase (n-C18:0) (3HAD180), EC 4.2.1.59
   (R)-3-Hydroxyoctadecanoyl-[acyl-carrier protein] → H2O + trans-octadec-2-enoyl-[acyl-carrier protein]  (cytosol)

126. enoyl-[acyl-carrier-protein] reductase (NADH) (n-C18:0) (EAR180x), EC 1.3.1.9
   H+ + NADH + trans-octadec-2-enoyl-[acyl-carrier protein] → NAD+ + Octadecanoyl-ACP (n-C18:0ACP)  (cytosol)
   Genes: SEEC0708_RS10675

127. Palmitoyl Coenzyme A Hydrolase (RE0578C)
   docosanoylcoa + H2O ⇌ CoA + Behenic acid + H+  (cytosol)
   Genes: SEEC0708_RS08225 or WP_000425491.1

128. Palmitoyl Coenzyme A Hydrolase (RE0579C), EC 3.1.2.2
   H2O + tetracosanoyl-CoA (n-C24:0CoA) ⇌ CoA + H+ + lignocerate  (cytosol)
   Genes: SEEC0708_RS08225 or WP_000425491.1

129. RE3237 (RE3237C)
   H2O + nervonyl coenzyme A ⇌ CoA + H+ + nervonate  (cytosol)
   Genes: SEEC0708_RS08225 or WP_000425491.1

130. RE3238 (RE3238C)
   11-cis-eicosenoyl-CoA + H2O ⇌ Eicosenoic acid + CoA + H+  (cytosol)
   Genes: SEEC0708_RS08225 or WP_000425491.1

131. RE3239 (RE3239C)
   cis-13-docosenoyl-CoA + H2O ⇌ CoA + docosenoic acid (C22:1) + H+  (cytosol)
   Genes: WP_000425491.1 or SEEC0708_RS08225